Cardiolipin Biosynthesis CL(10:0/a-13:0/i-13:0/18:2(9Z,11Z)) (SMP0179426)

Organism: Homo sapiens
Category: Metabolic

Description:
Cardiolipin (CL) is an important component of the inner mitochondrial membrane where it constitutes about 20% of the total lipid composition. It is essential for the optimal function of numerous enzymes that are involved in mitochondrial energy metabolism (Wikipedia). Cardiolipin biosynthesis occurs mainly in the mitochondria, but there also exists an alternative synthesis route for CDP-diacylglycerol that takes place in the endoplasmic reticulum. This second route may supplement this pathway. All membrane-localized enzymes are coloured dark green in the image. First, dihydroxyacetone phosphate (or glycerone phosphate) from glycolysis is used by the cytosolic enzyme glycerol-3-phosphate dehydrogenase [NAD(+)] to synthesize sn-glycerol 3-phosphate. Second, the mitochondrial outer membrane enzyme glycerol-3-phosphate acyltransferase esterifies an acyl-group to the sn-1 position of sn-glycerol 3-phosphate to form 1-acyl-sn-glycerol 3-phosphate (lysophosphatidic acid or LPA). Third, the enzyme 1-acyl-sn-glycerol-3-phosphate acyltransferase converts LPA into phosphatidic acid (PA or 1,2-diacyl-sn-glycerol 3-phosphate) by esterifying an acyl-group to the sn-2 position of the glycerol backbone. PA is then transferred to the inner mitochondrial membrane to continue cardiolipin synthesis. Fourth, magnesium-dependent phosphatidate cytidylyltransferase catalyzes the conversion of PA into CDP-diacylglycerol. Fifth, CDP-diacylglycerol--glycerol-3-phosphate 3-phosphatidyltransferase synthesizes phosphatidylglycerophosphate (PGP). Sixth, phosphatidylglycerophosphatase and protein-tyrosine phosphatase dephosphorylates PGP to form phosphatidylglycerol (PG). Last, cardiolipin synthase catalyzes the synthesis of cardiolipin by transferring a phosphatidyl group from a second CDP-diacylglycerol to PG. It requires a divalent metal cation cofactor.

Proteins:
Glycerol-3-phosphate dehydrogenase [NAD(+)], cytoplasmic (GPD1, P21695); 1-Acyl-sn-glycerol-3-phosphate acyltransferase epsilon (AGPAT5, Q9NUQ2); Phosphatidate cytidylyltransferase 2 (CDS2, O95674); CDP-diacylglycerol--glycerol-3-phosphate 3-phosphatidyltransferase, mitochondrial (PGS1, Q32NB8); Phosphatidylglycerophosphatase and protein-tyrosine phosphatase 1 (PTPMT1, Q8WUK0); Cardiolipin synthase (CRLS1, Q9UJA2)

Metabolites:
Anteisotridecanoyl-CoA; CDP-DG(i-13:0/18:2(9Z,11Z)); Cytidine monophosphate; Cytidine triphosphate; Decanoyl-CoA; Dihydroxyacetone phosphate; Glycerol 3-phosphate; LysoPA(10:0/0:0); NAD; NADH; PA(10:0/a-13:0); PG(16:0/16:0)

Reactions among these elements:
1. Dihydroxyacetone phosphate + NADH => Glycerol 3-phosphate + NAD; catalysed by Glycerol-3-phosphate dehydrogenase [NAD(+)], cytoplasmic (GPD1)
2. Decanoyl-CoA + Glycerol 3-phosphate => Coenzyme A + LysoPA(10:0/0:0); catalysed by Glycerol-3-phosphate acyltransferase (GPAM), glycerol-3-phosphate acyltransferase
3. LysoPA(10:0/0:0) + Anteisotridecanoyl-CoA => Coenzyme A + PA(10:0/a-13:0); catalysed by 1-Acyl-sn-glycerol-3-phosphate acyltransferase epsilon

References:
PMID 16678169, PMID 21173190, PMID 22409430, PMID 18238778, PMID 16460752, PMID 24549054, PMID 7772607, PMID 14702039, PMID 17974005